One subsystem of Escherichia coli str. K-12 substr. MG1655 (brsynth/rpExtractSink), a genome-scale metabolic model of Escherichia coli K-12: 38 reactions and 30 genes.
The model file names no subsystems; reactions are grouped by the subsystem or pathway that their identifiers have in BiGG, VMH, KEGG or MetaCyc, so a group may be only a fragment of its pathway.

1. R16AA0DCC, EC 2.7.4.6
   dCTP + ADP <=> ATP + dCDP  (cytoplasm)
   Genes: KAD_ECOLI or NDK_ECOLI
   Rhea 27678, 27679; KEGG R02326; MetaNetX MNXR101939

2. RBCD1B1DF, EC 2.7.4.13, 2.7.4.14, 2.7.4.25
   dCMP + ATP <=> dCDP + ADP  (cytoplasm)
   Genes: KCY_ECOLI
   Rhea 25094, 25095; KEGG R01665; MetaNetX MNXR97053

3. R1CA49BF6, EC 2.7.4.12, 2.7.4.13, 2.7.4.9
   dTDP + ADP <=> dTMP + ATP  (cytoplasm)
   Genes: KTHY_ECOLI
   Rhea 13517, 13518; KEGG R02094; MetaNetX MNXR97804

4. R717DC0DD, EC 3.1.3.35, 3.1.3.5, 3.1.3.89
   H2O + dTMP => thymidine + phosphate  (cytoplasm)
   Genes: 5DNU_ECOLI or SURE_ECOLI or YJJG_ECOLI
   Rhea 11080, 11081; KEGG R01569; MetaNetX MNXR102035

5. R3FBBF52, EC 2.7.1.145, 2.7.1.21
   ATP + thymidine => H(+) + dTMP + ADP  (cytoplasm)
   Genes: KITH_ECOLI
   Rhea 19129, 19130; KEGG R01567; MetaNetX MNXR104885

6. RFC97B382, EC 2.4.2.2, 2.4.2.3, 2.4.2.4
   2-deoxy-D-ribose 1-phosphate + thymine <=> thymidine + phosphate  (cytoplasm)
   Genes: TYPH_ECOLI
   KEGG R01570; MetaNetX MNXR138868

7. R27F05BF6, EC 3.6.1.12, 3.6.1.65, 3.6.1.9
   H2O + dCTP => H(+) + diphosphate + dCMP  (cytoplasm)
   Genes: MAZG_ECOLI or NUDG_ECOLI or NUDI_ECOLI
   Rhea 22636, 22637; KEGG R01668; MetaNetX MNXR97203

8. RA49CA54F, EC 3.1.3.5, 3.1.3.89
   H2O + dCMP => 2'-deoxycytidine + phosphate  (cytoplasm)
   Genes: 5DNU_ECOLI or SURE_ECOLI
   Rhea 29363, 29364; KEGG R01664; MetaNetX MNXR102033

9. RDAE77DD2, EC 3.5.4.5
   H(+) + H2O + 2'-deoxycytidine => NH4(+) + 2'-deoxyuridine  (cytoplasm)
   Genes: CDD_ECOLI
   Rhea 13433, 13434; KEGG R02485; MetaNetX MNXR97207

10. RA1A091DF, EC 2.7.1.145, 2.7.1.21
   ATP + 2'-deoxyuridine => H(+) + dUMP + ADP  (cytoplasm)
   Genes: KITH_ECOLI
   Rhea 28206, 28207; KEGG R02099; MetaNetX MNXR97817

11. R5A65F96F, EC 2.7.4.13, 2.7.4.4, 2.7.4.9
   dUMP + ATP <=> dUDP + ADP  (cytoplasm)
   Genes: PYRH_ECOLI
   Rhea 30655, 30656; KEGG R02098; MetaNetX MNXR105160

12. R887C9CD5, EC 2.7.4.6
   ATP + dUDP <=> dUTP + ADP  (cytoplasm)
   Genes: KAD_ECOLI or NDK_ECOLI
   Rhea 28582, 28583; KEGG R02331; MetaNetX MNXR101938

13. R28BF4A7E, EC 2.7.4.14, 2.7.4.22, 2.7.4.4
   UDP + ADP <=> ATP + UMP  (cytoplasm)
   Genes: KCY_ECOLI or PYRH_ECOLI
   Rhea 24400, 24401; KEGG R00158; MetaNetX MNXR105118

14. RAA59B1A1, EC 3.1.3.5
   H2O + UMP => uridine + phosphate  (cytoplasm)
   Genes: SURE_ECOLI or YJJG_ECOLI
   Rhea 29359, 29360; KEGG R00963; MetaNetX MNXR102032

15. R3F42BDA9, EC 2.7.1.48
   uridine + GTP => H(+) + GDP + UMP  (cytoplasm)
   Genes: URK_ECOLI
   Rhea 27650, 27651; KEGG R00968; MetaNetX MNXR105163

16. REE8C2F97, EC 3.2.2.3
   H2O + uridine => uracil + D-ribose  (cytoplasm)
   Genes: RIHA_ECOLI or RIHB_ECOLI or RIHC_ECOLI
   Rhea 15577, 15578; KEGG R01080; MetaNetX MNXR105161

17. RE96CC037, EC 2.4.2.9
   uracil + 5-phospho-alpha-D-ribose 1-diphosphate => diphosphate + UMP  (cytoplasm)
   Genes: UPP_ECOLI
   Rhea 13017, 13018; KEGG R00966; MetaNetX MNXR105142

18. RFB2F9386, EC 2.4.2.2, 2.4.2.3
   uracil + alpha-D-ribose 1-phosphate <=> uridine + phosphate  (cytoplasm)
   Genes: UDP_ECOLI
   Rhea 24388, 24389; KEGG R01876; MetaNetX MNXR103377

19. R40C94460, EC 3.1.3.5
   H2O + UMP => uridine + phosphate  (periplasmic space)
   Genes: APHA_ECOLI or USHA_ECOLI
   Rhea 29359, 29360; KEGG R00963; MetaNetX MNXR102032

20. R499438FB, EC 6.3.4.2
   UTP + H2O + ATP + L-glutamine => 2 H(+) + CTP + ADP + L-glutamate + phosphate  (cytoplasm)
   Genes: PYRG_ECOLI
   Rhea 26426, 26427; KEGG R00573; MetaNetX MNXR96945

21. R3B0400F0, EC 2.7.4.6
   CDP + ATP <=> CTP + ADP  (cytoplasm)
   Genes: KAD_ECOLI or NDK_ECOLI
   Rhea 25237, 25238; KEGG R00570; MetaNetX MNXR101936

22. RB48251FC, EC 3.6.1.15, 3.6.1.5
   H2O + CTP => H(+) + CDP + phosphate  (cytoplasm)
   Genes: RSGA_ECOLI
   Rhea 29387, 29388; KEGG R00569; MetaNetX MNXR102045

23. RBC3CBF86, EC 2.7.4.14, 2.7.4.25
   CDP + ADP <=> ATP + CMP  (cytoplasm)
   Genes: KCY_ECOLI
   Rhea 11600, 11601; KEGG R00512; MetaNetX MNXR97047

24. R7C854D89, EC 3.1.3.35, 3.1.3.5, 3.1.3.89
   H2O + dTMP => thymidine + phosphate  (periplasmic space)
   Genes: APHA_ECOLI or USHA_ECOLI
   Rhea 11080, 11081; KEGG R01569; MetaNetX MNXR102035

25. R92238BAC, EC 3.1.4.16
   H2O + 2',3'-cyclic CMP => H(+) + 3'-CMP  (periplasmic space)
   Genes: CPDB_ECOLI
   Rhea 27882, 27883; KEGG R03929; MetaNetX MNXR94724

26. R2DEA73AC, EC 3.1.3.6
   H2O + 3'-CMP => cytidine + phosphate  (periplasmic space)
   Genes: CPDB_ECOLI
   Rhea 27894, 27895; KEGG R02370; MetaNetX MNXR94934

27. RC8AE5CC9, EC 3.5.4.13
   H(+) + H2O + dCTP => NH4(+) + dUTP  (cytoplasm)
   Genes: DCD_ECOLI
   Rhea 22680, 22681; KEGG R02325; MetaNetX MNXR97201

28. RD4FECEA7, EC 1.6.4.5, 1.8.1.9
   thioredoxin disulfide + NADPH => NADP(+) + thioredoxin  (cytoplasm)
   Genes: (THIO2_ECOLI and TRXB_ECOLI) or (THIO_ECOLI and TRXB_ECOLI)
   KEGG R02016; MetaNetX MNXR104766

29. RD9B8313F, EC 2.7.4.6
   UTP + ADP <=> UDP + ATP  (cytoplasm)
   Genes: KAD_ECOLI or NDK_ECOLI
   Rhea 25098, 25099; KEGG R00156; MetaNetX MNXR101935

30. RE4782928, EC 3.1.3.5, 3.1.3.91
   H2O + CMP => cytidine + phosphate  (periplasmic space)
   Genes: APHA_ECOLI or USHA_ECOLI
   Rhea 29367, 29368; KEGG R00511; MetaNetX MNXR102034

31. RE5A4E7E2, EC 3.1.3.5, 3.1.3.89
   H2O + dCMP => 2'-deoxycytidine + phosphate  (periplasmic space)
   Genes: APHA_ECOLI or USHA_ECOLI
   Rhea 29363, 29364; KEGG R01664; MetaNetX MNXR102033

32. RE6030202, EC 3.1.3.5, 3.1.3.91
   H2O + CMP => cytidine + phosphate  (cytoplasm)
   Genes: SURE_ECOLI
   Rhea 29367, 29368; KEGG R00511; MetaNetX MNXR102034

33. R9D786FE4, EC 3.2.2.3, 3.2.2.8
   H2O + cytidine => D-ribose + cytosine  (cytoplasm)
   Genes: RIHA_ECOLI or RIHB_ECOLI or RIHC_ECOLI
   Rhea 27958, 27959; KEGG R02137; MetaNetX MNXR97040

34. R4CA6511B, EC 3.5.4.1
   H(+) + H2O + cytosine => NH4(+) + uracil  (cytoplasm)
   Genes: CODA_ECOLI
   Rhea 20605, 20606; KEGG R00974; MetaNetX MNXR96927

35. RC8BC298A, EC 2.7.1.213, 2.7.1.48
   cytidine + GTP => H(+) + GDP + CMP  (cytoplasm)
   Genes: URK_ECOLI
   Rhea 28162, 28163; KEGG R00517; MetaNetX MNXR97042

36. RFD334FED, EC 3.5.4.5
   H(+) + H2O + cytidine => NH4(+) + uridine  (cytoplasm)
   Genes: CDD_ECOLI
   Rhea 16069, 16070; KEGG R01878; MetaNetX MNXR97039

37. RFADAB945, EC 3.1.4.16
   H2O + 2',3'-cyclic UMP => H(+) + 3'-UMP  (periplasmic space)
   Genes: CPDB_ECOLI
   Rhea 27878, 27879; KEGG R03538; MetaNetX MNXR94723

38. RDD3892A5, EC 3.1.3.6
   H2O + 3'-UMP => uridine + phosphate  (periplasmic space)
   Genes: CPDB_ECOLI
   Rhea 27890, 27891; KEGG R01877; MetaNetX MNXR94932

Genes: KAD_ECOLI, NDK_ECOLI, KTHY_ECOLI, MAZG_ECOLI, NUDG_ECOLI, NUDI_ECOLI, KCY_ECOLI, PYRH_ECOLI, CPDB_ECOLI, URK_ECOLI, KITH_ECOLI, APHA_ECOLI, USHA_ECOLI, PYRG_ECOLI, CODA_ECOLI, 5DNU_ECOLI, SURE_ECOLI, YJJG_ECOLI, RIHA_ECOLI, RIHB_ECOLI, RIHC_ECOLI, RSGA_ECOLI, DCD_ECOLI, THIO2_ECOLI, TRXB_ECOLI, THIO_ECOLI, CDD_ECOLI, UPP_ECOLI, UDP_ECOLI, TYPH_ECOLI

Subsystem: seed:pyrimidine conversions/dCMP to dTMP